Methane metabolism in an organism or community that the file does not name
Subsystem of BPE_RA6 (Devlin-Moyer/macaw), a genome-scale metabolic model of an organism or community that the file does not name. It holds 9 reactions and 14 genes.

1. D-Fructose-1,6-bisphosphate 1-phosphohydrolase, EC 3.1.3.11
   H2O + D-Fructose 1,6-bisphosphate <-> Orthophosphate + D-Fructose 6-phosphate  (system)
   Genes: BP0868

2. D-fructose-1,6-bisphosphate D-glyceraldehyde-3-phosphate-lyase (glycerone-phosphate-forming), EC 4.1.2.13
   D-Fructose 1,6-bisphosphate <-> Glycerone phosphate + D-Glyceraldehyde 3-phosphate  (system)
   Genes: BP1519

3. sulfopyruvate carboxy-lyase, EC 4.1.1.79
   3-Sulfopyruvate <-> CO2 + Sulfoacetaldehyde  (system)
   Genes: BP0911

4. S-(hydroxymethyl)glutathione dehydrogenase, EC 1.1.1.284
   NAD+ + S-(Hydroxymethyl)glutathione <-> NADH + H+ + S-Formylglutathione  (system)
   Genes: BP3751

5. S-Formylglutathione hydrolase, EC 3.1.2.12
   H2O + S-Formylglutathione <-> Glutathione + Formate  (system)
   Genes: BP3750

6. carbon-monoxide,water:ferredoxin oxidoreductase, EC 1.2.7.4
   H2O + Oxidized ferredoxin + CO <-> CO2 + Reduced ferredoxin  (system)
   Genes: BP0685 or BP0590 or BP0592 or BP0684A or BP2126 or BP0591

7. (2R)-O-phospho-3-sulfolactate sulfo-lyase, EC 4.4.1.19
   (2R)-O-Phospho-3-sulfolactate <-> Phosphoenolpyruvate + Sulfite  (system)
   Genes: BP0923

8. 5,10-methylenetetrahydromethanopterin:glycine hydroxymethyltransferase, EC 2.1.2.1
   L-Serine + 5,6,7,8-Tetrahydromethanopterin <-> H2O + Glycine + 5,10-Methylenetetrahydromethanopterin  (system)
   Genes: BP2952

9. L-alanine:(5-formylfuran-3-yl)methyl-phosphate aminotransferase, EC 2.6.1.108
   L-Alanine + (5-Formylfuran-3-yl)methyl phosphate -> Pyruvate + [5-(Aminomethyl)furan-3-yl]methyl phosphate  (system)
   Genes: BP1062